Ehrlichia ruminantium str. Gardel (ModelSEED/ProjectNotebooks): Glycine, serine and threonine metabolism
Organism: Ehrlichia ruminantium str. Gardel
7 reactions and 9 genes.
The model file names no subsystems; reactions are grouped by the subsystem or pathway that their identifiers have in BiGG, VMH, KEGG or MetaCyc, so a group may be only a fragment of its pathway.

1. dihydrolipoylprotein:NAD+ oxidoreductase, EC 1.8.1.4
   NAD + Dihydrolipolprotein ⇌ NADH + H+ + Lipoylprotein  (cytosol)
   Genes: peg_883 or peg_218

2. L-Threonine acetaldehyde-lyase, EC 4.1.2.5
   L-Threonine ⇌ Acetaldehyde + Glycine  (cytosol)
   Genes: GAP

3. 5,10-Methylenetetrahydrofolate:glycine hydroxymethyltransferase, EC 2.1.2.1
   Glycine + 5-10-Methylenetetrahydrofolate + H2O ⇌ L-Serine + Tetrahydrofolate  (cytosol)
   Genes: peg_659

4. Aminoacetic acid:oxygen oxidoreductase (deaminating), EC 1.4.3.19, 1.4.3.2, 1.4.3.3
   Glycine + O2 + H2O → H2O2 + Glyoxalate + NH3  (cytosol)
   Genes: peg_353

5. Succinyl-CoA:glycine C-succinyl-transferase(decarboxylating), EC 2.3.1.37
   H+ + Succinyl-CoA + Glycine → CoA + 5-Aminolevulinate + CO2  (cytosol)
   Genes: peg_137

6. ATP:L-aspartate 4-phosphotransferase, EC 2.7.2.4
   ATP + L-Aspartate + H+ ⇌ ADP + 4-Phospho-L-aspartate  (cytosol)
   Genes: peg_862

7. L-Aspartate-4-semialdehyde:NADP+ oxidoreductase (phosphorylating), EC 1.2.1.11
   NADPH + 4-Phospho-L-aspartate → L-Aspartate4-semialdehyde + Phosphate + NADP  (cytosol)
   Genes: peg_507 or peg_378